superpathway of chorismate metabolism in an organism or community that the file does not name
Subsystem of gapfilled_cpd15432_c0 (C-CoMP-STC/GEM-mit1002), a genome-scale metabolic model of an organism or community that the file does not name. It holds 3 reactions and 5 genes.
The model file names no subsystems; reactions are grouped by the subsystem or pathway that their identifiers have in BiGG, VMH, KEGG or MetaCyc, so a group may be only a fragment of its pathway.

1. 5-demethylubiquinone-8 methyltransferase, EC 2.1.1.64
   S-Adenosyl-L-methionine + 2-Octaprenyl-3-methyl-5-hydroxy-6-methoxy-1,4-benzoquinol <=> S-Adenosyl-homocysteine + H+ + Ubiquinol-8  (cytosol)
   Genes: 3656 or 2109

2. 2-Octaprenyl-6-methoxy-benzoquinol methylase, EC 2.1.1.201
   S-Adenosyl-L-methionine + 2-Octaprenyl-6-methoxy-1,4-benzoquinol <=> S-Adenosyl-homocysteine + H+ + 2-Octaprenyl3-methyl-6-methoxy- 1,4-benzoquinol  (cytosol)
   Genes: 3512

3. GTP 7,8-8,9-dihydrolase, EC 3.5.4.16
   H2O + GTP => Formate + H+ + 7,8-Dihydroneopterin 3'-triphosphate  (cytosol)
   Genes: 3740 or 3636

Genes: 3656, 2109, 3740, 3636, 3512